SRR22360839_bin.14 (ParkinsonLab/Chicken_microbiome): palmitate biosynthesis II (type II fatty acid synthase)
Organism: an organism or community that the file does not name
32 reactions and 3 genes.

reaction | equation | compartment | EC | gene rule | PMID
rxn05329_c0: (3R)-3-Hydroxybutanoyl-[acyl-carrier-protein] hydro-lyase | (R)-3-Hydroxybutanoyl-[acyl-carrier protein] -> H2O + But-2-enoyl-[acyl-carrier protein] | cytosol | 4.2.1.59, 4.2.1.58, 4.2.1.60, 4.2.1.61 | k141_98823_1152_736 | -
rxn07981_c0: 3-hydroxyacyl-[acyl-carrier-protein] dehydratase (n-C4:0) | (R)-3-Hydroxyacyl-[acyl-carrier protein] <-> H2O + But-2-enoyl-[acyl-carrier protein] | cytosol | 4.2.1.59, 4.2.1.58, 4.2.1.60, 4.2.1.61 | k141_98823_1152_736 | -
rxn05330_c0: (3R)-3-Hydroxybutanoyl-[acyl-carrier-protein] hydro-lyase | D-3-Hydroxyhexanoyl-[acp] <-> H2O + (2E)-Hexenoyl-[acp] | cytosol | 4.2.1.59, 4.2.1.58, 4.2.1.60, 4.2.1.61 | k141_98823_1152_736 | -
rxn05332_c0: (3R)-3-Hydroxypalmitoyl-[acyl-carrier-protein] hydro-lyase | R-3-hydroxypalmitoyl-acyl-carrierprotein- <-> H2O + (2E)-Hexadecenoyl-[acp] | cytosol | 4.2.1.59, 4.2.1.58, 4.2.1.60, 4.2.1.61 | k141_98823_1152_736 | -
rxn05333_c0: (3R)-3-Hydroxybutanoyl-[acyl-carrier-protein] hydro-lyase | (R)-3-Hydroxydecanoyl-[acyl-carrier protein] <-> H2O + (2E)-Decenoyl-[acp] | cytosol | 4.2.1.59, 4.2.1.58, 4.2.1.60, 4.2.1.61 | k141_98823_1152_736 | -
rxn05334_c0: (3R)-3-Hydroxybutanoyl-[acyl-carrier-protein] hydro-lyase | (R)-3-Hydroxyoctanoyl-[acyl-carrier protein] -> H2O + (2E)-Octenoyl-[acp] | cytosol | 4.2.1.59, 4.2.1.58, 4.2.1.60, 4.2.1.61 | k141_98823_1152_736 | -
rxn05335_c0: (3R)-3-Hydroxypalmitoyl-[acyl-carrier-protein] hydro-lyase | HMA <-> H2O + (2E)-Tetradecenoyl-[acp] | cytosol | 4.2.1.59, 4.2.1.58, 4.2.1.60, 4.2.1.61 | k141_98823_1152_736 | -
rxn05343_c0: Octanoyl-[acyl-carrier protein]:malonyl-[acyl-carrier-protein] C-acyltransferase (decarboxylating) | H+ + Octanoyl-ACP + Malonyl-acyl-carrierprotein- -> CO2 + 3-oxodecanoyl-acp + ACP | cytosol | 2.3.1.179, 2.3.1.41 | k141_98823_2917_1778 | -
rxn31225_c0: 3-oxoacyl-[acyl-carrier-protein] synthase III, beta-ketoacyl-ACP synthase III / 3-ketoacyl-acyl carrier protein synthase III (KAS III) | Acetyl-CoA + ACP <-> CoA + Acetyl-ACP | cytosol | 2.3.1.41, 2.3.1.179 | k141_98823_2917_1775 | -
rxn05347_c0: Acyl-[acyl-carrier-protein]:malonyl-[acyl-carrier-protein] C-acyltransferase (decarboxylating) | H+ + Malonyl-acyl-carrierprotein- + Acetyl-ACP -> CO2 + ACP + Acetoacetyl-ACP | cytosol | 2.3.1.179, 2.3.1.41 | k141_98823_2917_1778 | -
rxn05344_c0: Tetradecanoyl-[acyl-carrier protein]:malonyl-[acyl-carrier-protein] C-acyltransferase (decarboxylating) | H+ + Malonyl-acyl-carrierprotein- + Myristoyl-ACP -> CO2 + ACP + 3-oxohexadecanoyl-acp | cytosol | 2.3.1.179, 2.3.1.41 | k141_98823_2917_1778 | -
rxn05345_c0: dodecanoyl-[acyl-carrier-protein]:malonyl-[acyl-carrier-protein] C-acyltransferase (decarboxylating) | H+ + Malonyl-acyl-carrierprotein- + Dodecanoyl-ACP -> CO2 + ACP + 3-oxotetradecanoyl-acp | cytosol | 2.3.1.179, 2.3.1.41 | k141_98823_2917_1778 | -
rxn05346_c0: butyryl-[acyl-carrier protein]:malonyl-[acyl-carrier-protein] C-acyltransferase (decarboxylating) | H+ + Malonyl-acyl-carrierprotein- + Butyryl-ACP -> CO2 + ACP + 3-Oxohexanoyl-[acp] | cytosol | 2.3.1.179, 2.3.1.41 | k141_98823_2917_1778 | -
rxn05348_c0: Decanoyl-[acyl-carrier protein]:malonyl-[acyl-carrier-protein] C-acyltransferase (decarboxylating) | H+ + Malonyl-acyl-carrierprotein- + Decanoyl-ACP -> CO2 + ACP + 3-oxododecanoyl-acp | cytosol | 2.3.1.179, 2.3.1.41 | k141_98823_2917_1778 | -
rxn05350_c0: hexanoyl-[acyl-carrier protein]:malonyl-[acyl-carrier-protein] C-acyltransferase (decarboxylating) | H+ + Malonyl-acyl-carrierprotein- + Hexanoyl-ACP -> CO2 + ACP + 3-oxooctanoyl-acp | cytosol | 2.3.1.179, 2.3.1.41 | k141_98823_2917_1778 | -
rxn06698_c0: (3R)-3-Hydroxypalmitoyl-[acyl-carrier protein] hydro-lyase | R-3-hydroxypalmitoyl-acyl-carrierprotein- <-> H2O + 2-Hexadecenoyl-[acyl-carrier protein] | cytosol | 4.2.1.59, 4.2.1.58, 4.2.1.60, 4.2.1.61 | k141_98823_1152_736 | -
rxn07976_c0: 3-hydroxyacyl-[acyl-carrier-protein] dehydratase (n-C12:1) | (R)-3-hydroxy-cis-dodec-5-enoyl-[acyl-carrier protein] -> H2O + trans-3-cis-5-dodecenoyl-[acyl-carrier protein] | cytosol | 4.2.1.59, 4.2.1.58, 4.2.1.60, 4.2.1.61 | k141_98823_1152_736 | -
rxn07977_c0: 3-hydroxyacyl-[acyl-carrier-protein] dehydratase (n-C14:1) | (R)-3-hydroxy-cis-myristol-7-eoyl-[acyl-carrier protein] -> H2O + trans-3-cis-7-myristoleoyl-[acyl-carrier protein] | cytosol | 4.2.1.59, 4.2.1.58, 4.2.1.60, 4.2.1.61 | k141_98823_1152_736 | -
rxn07978_c0: 3-hydroxyacyl-[acyl-carrier-protein] dehydratase (n-C16:1) | (R)-3-hydroxy-cis-palm-9-eoyl-[acyl-carrier protein] -> H2O + trans-3-cis-9-palmitoleoyl-[acyl-carrier protein] | cytosol | 4.2.1.59, 4.2.1.58, 4.2.1.60, 4.2.1.61 | k141_98823_1152_736 | -
rxn07979_c0: 3-hydroxyacyl-[acyl-carrier-protein] dehydratase (n-C18:0) | R-3-Hydroxyoctadecanoyl-acyl-carrierprotein- -> H2O + trans-octadec-2-enoyl-[acyl-carrier protein] | cytosol | 4.2.1.59, 4.2.1.58, 4.2.1.60, 4.2.1.61 | k141_98823_1152_736 | -
rxn07980_c0: 3-hydroxyacyl-[acyl-carrier-protein] dehydratase (n-C18:1) | (R)-3-hydroxy-cis-vacc-11-enoyl-[acyl-carrier protein] -> H2O + trans-3-cis-11-vacceoyl-[acyl-carrier protein] | cytosol | 4.2.1.59, 4.2.1.58, 4.2.1.60, 4.2.1.61 | k141_98823_1152_736 | -
rxn07997_c0: 3-oxoacyl-[acyl-carrier-protein] synthase (n-C12:1) | H+ + Malonyl-acyl-carrierprotein- + cis-dec-3-enoyl-[acyl-carrier protein] -> CO2 + ACP + 3-oxo-cis-dodec-5-enoyl-[acyl-carrier protein] | cytosol | 2.3.1.179, 2.3.1.41 | k141_98823_2917_1778 | -
rxn07998_c0: 3-oxoacyl-[acyl-carrier-protein] synthase (n-C14:1) | H+ + Malonyl-acyl-carrierprotein- + cis-dodec-5-enoyl-[acyl-carrier protein] -> CO2 + ACP + 3-oxo-cis-myristol-7-eoyl-[acyl-carrier protein] | cytosol | 2.3.1.179, 2.3.1.41 | k141_98823_2917_1778 | -
rxn08000_c0: 3-oxoacyl-[acyl-carrier-protein] synthase (n-C16:1) | H+ + Malonyl-acyl-carrierprotein- + Tetradecenoyl-ACP -> CO2 + ACP + 3-oxo-cis-palm-9-eoyl-[acyl-carrier protein] | cytosol | 2.3.1.179, 2.3.1.41 | k141_98823_2917_1778 | -
rxn08001_c0: 3-oxoacyl-[acyl-carrier-protein] synthase (n-C18:0) | H+ + Malonyl-acyl-carrierprotein- + Palmitoyl-ACP -> CO2 + ACP + 3-Oxooctadecanoyl-[acyl-carrier protein] | cytosol | 2.3.1.179, 2.3.1.41 | k141_98823_2917_1778 | -
rxn08002_c0: 3-oxoacyl-[acyl-carrier-protein] synthase (n-C18:1) | H+ + Malonyl-acyl-carrierprotein- + Hexadecenoyl-ACP -> CO2 + ACP + 3-oxo-cis-vacc-11-enoyl-[acyl-carrier protein] | cytosol | 2.3.1.179, 2.3.1.41 | k141_98823_2917_1778 | -
rxn13667_c0: b-ketoacyl synthetase (Iso-C14:0) | 12 H+ + 8 NADPH + 4 Malonyl-acyl-carrierprotein- + Iso-C6:0 ACP -> 4 H2O + 8 NADP + 4 CO2 + 4 ACP + Iso-C14:0 ACP | cytosol | 2.3.1.179, 2.3.1.41 | k141_98823_2917_1778 | -
rxn13668_c0: b-ketoacyl synthetase (Iso-C15:0) | 12 H+ + 8 NADPH + 4 Malonyl-acyl-carrierprotein- + Iso-C7:0 ACP -> 4 H2O + 8 NADP + 4 CO2 + 4 ACP + iso-C15:0 ACP | cytosol | 2.3.1.179, 2.3.1.41 | k141_98823_2917_1778 | -
rxn13669_c0: b-ketoacyl synthetase (C15:0) | 15 H+ + 10 NADPH + 5 Malonyl-acyl-carrierprotein- + Fatty Acid (n-C5:0 ACP) -> 5 H2O + 10 NADP + 5 CO2 + 5 ACP + pentadecanoyl-ACP (n-C15:0ACP) | cytosol | 2.3.1.179, 2.3.1.41 | k141_98823_2917_1778 | -
rxn13671_c0: b-ketoacyl synthetase (Iso-C16:0) | 15 H+ + 10 NADPH + 5 Malonyl-acyl-carrierprotein- + Iso-C6:0 ACP -> 5 H2O + 10 NADP + 5 CO2 + 5 ACP + Iso-C16:0 ACP | cytosol | 2.3.1.179, 2.3.1.41 | k141_98823_2917_1778 | -
rxn13673_c0: b-ketoacyl synthetase (C17:0) | 18 H+ + 12 NADPH + 6 Malonyl-acyl-carrierprotein- + Fatty Acid (n-C5:0 ACP) -> 6 H2O + 12 NADP + 6 CO2 + 6 ACP + heptadecanoyl-ACP (n-C17:0ACP) | cytosol | 2.3.1.179, 2.3.1.41 | k141_98823_2917_1778 | -
rxn27984_c0: MALONYL-ACPDECARBOX-RXN | H+ + Malonyl-acyl-carrierprotein- -> CO2 + Acetyl-ACP | cytosol | 2.3.1.179, 2.3.1.41 | k141_98823_2917_1778 | -

Genes: k141_98823_1152_736, k141_98823_2917_1778, k141_98823_2917_1775